Path2Models BMID000000142663: Riboflavin metabolism
Organism: Glaciecola psychrophila 170
11 reactions and 8 genes.
The model assigns no subsystems; reactions are grouped by the KEGG pathway of their KEGG reaction, so a group may be only a fragment of its pathway. Arrows are two-way because the pipeline did not curate directions.

reaction | equation | compartment | EC | gene rule | PMID
MNXR55426_i: ATP:FMN adenylyltransferase | H(+) + ATP + flavin mononucleotide <=> diphosphate(3-) + FAD | intracellular | 2.7.7.2 | C427_1675 | -
MNXR2835_i: GTP 7,8-8,9-dihydrolase (diphosphate-forming) | 3 H2O + GTP <=> 2 H(+) + diphosphate(3-) + formate + 2,5-diamino-4-hydroxy-6-(5-phosphonatoribosylamino)pyrimidine(3-) | intracellular | 3.5.4.25 | C427_3877 or C427_5145 | -
MNXR1583_i: 2,5-Diamino-6-hydroxy-4-(5-phosphoribosylamino)-pyrimidine 2-aminohydrolase | H(+) + H2O + 2,5-diamino-4-hydroxy-6-(5-phosphonatoribosylamino)pyrimidine(3-) <=> NH4(+) + 5-amino-6-(5-phospho-D-ribosylamino)uracil | intracellular | 3.5.4.26 | C427_3881 | -
MNXR745_i: 5-amino-6-(5-phosphoribitylamino)uracil:NADP+ 1'-oxidoreductase | H(+) + 5-amino-6-(5-phospho-D-ribosylamino)uracil + NADPH <=> 5-amino-6-(5-phospho-D-ribitylamino)uracil + NADP(+) | intracellular | 1.1.1.193 | C427_3881 | -
MNXR55424_i: FMNH2:NADP+ oxidoreductase | 2 H(+) + flavin mononucleotide + NADPH <=> FMNH2 + NADP(+) | intracellular | 1.5.1.-, 1.5.1.29, 1.5.1.38, 1.5.1.39 | C427_4527 | -
MNXR55427_i: FMNH2:NAD+ oxidoreductase | 2 H(+) + NADH(2-) + flavin mononucleotide <=> FMNH2 + NAD(+) | intracellular | 1.5.1.-, 1.5.1.29, 1.5.1.39, 1.5.1.41, 1.5.1.42 | C427_4527 | -
MNXR55201_i: D-ribulose 5-phosphate formate-lyase (L-3,4-dihydroxybutan-2-one 4-phosphate-forming) | H(+) + 1-deoxy-L-glycero-tetrulose 4-phosphate + formate <=> D-ribulose 5-phosphate(2-) | intracellular | 4.1.99.12 | C427_3877 | -
MNXR55877_i: ATP:riboflavin 5'-phosphotransferase | H(+) + flavin mononucleotide + ADP <=> riboflavin + ATP | intracellular | 2.7.1.26 | C427_1675 | -
MNXR4584_i: 6,7-Dimethyl-8-(1-D-ribityl)lumazine:6,7-dimethyl-8-(1-D-ribityl)lumazine 2,3-butanediyltransferase | H(+) + riboflavin + 5-amino-6-(D-ribitylamino)uracil <=> H(+) + 2 6,7-dimethyl-8-(1-D-ribityl)lumazine | intracellular | 2.5.1.9 | C427_2684 or C427_3879 | -
MNXR55878_i: 5-amino-6-(D-ribitylamino)uracil butanedionetransferase | H(+) + 6,7-dimethyl-8-(1-D-ribityl)lumazine + 2 H2O + phosphate <=> H(+) + 1-deoxy-L-glycero-tetrulose 4-phosphate + 5-amino-6-(D-ribitylamino)uracil | intracellular | 2.5.1.78, 2.5.1.9 | C427_3876 | -
MNXR57281_i: CTP:riboflavin 5'-phosphotransferase | H(+) + CDP + flavin mononucleotide <=> riboflavin + CTP(3-) | intracellular | 2.7.1.161 | C427_1675 | -

Genes: C427_3877, C427_1675, C427_5145, C427_3881, C427_3876, C427_2684, C427_3879, C427_4527